Reactions with no subsystem in Escherichia coli (strain ATCC 9637 / CCM 2024 / DSM 1116 / NCIMB 8666 / NRRL B-766 / W) (part 4 of 5)
Subsystem of Path2Models BMID000000142511, a genome-scale metabolic model of Escherichia coli (strain ATCC 9637 / CCM 2024 / DSM 1116 / NCIMB 8666 / NRRL B-766 / W). It holds 642 reactions and 548 genes.

393. MNXR1597_i, EC 2.3.1.57, 2.6.1.29
   H(+) + CoA + N(1)-acetylsperminium(3+) ⇌ acetyl-CoA(4-) + spermine(4+)  (intracellular)

394. TDPFUCACTRANS-RXN.c (MNXR38079_i), EC 2.3.1.-, 2.3.1.210
   H(+) + CoA + dTDP-4-acetamido-4,6-dideoxy-D-galactose ⇌ dTDP-4-amino-4,6-dideoxy-D-galactose + acetyl-CoA(4-)  (intracellular)
   Genes: MetaCyc_GJE5_4078_MONOMER
   KEGG R10142

395. MNXR61851_i, EC 2.3.1.9
   CoA + acetoacetyl-CoA ⇌ 2 acetyl-CoA(4-)  (intracellular)
   Genes: MetaCyc_GJE5_3083_MONOMER

396. Acetyl-CoA:N-hydroxyarylamine O-acetyltransferase (MNXR60760_i), EC 2.3.1.118
   CoA + N-acetoxyarylamine ⇌ an N-hydroxy-arylamine + acetyl-CoA(4-)  (intracellular)
   Genes: MetaCyc_GJE5_1588_MONOMER
   KEGG R08386

397. Acyl-CoA:beta-D-galactoside 6-acetyltransferase (MNXR35737_i), EC 2.3.1.18
   CoA + 6-O-acetyl-beta-D-galactoside ⇌ acetyl-CoA(4-) + a beta-D-galactoside  (intracellular)
   Genes: MetaCyc_GJE5_419_MONOMER
   KEGG R02616

398. MNXR61701_i, EC 3.2.1.23
   H2O + a beta-D-galactoside ⇌ beta-D-galactose + a non galactosylated galactose acceptor  (intracellular)
   Genes: MetaCyc_GJE5_421_MONOMER or MetaCyc_GJE5_3479_MONOMER or MetaCyc_GJE5_4597_MONOMER

399. MNXR61892_i, EC 3.2.1.108, 3.2.1.23
   H2O + alpha-lactose ⇌ beta-D-glucose + beta-D-galactose  (intracellular)
   Genes: MetaCyc_GJE5_421_MONOMER or MetaCyc_GJE5_3479_MONOMER or MetaCyc_GJE5_4597_MONOMER

400. MNXR49061_i, EC 3.2.1.21
   beta-D-glucose + a non glucosylated glucose acceptor ⇌ beta-D-glucoside + H2O  (intracellular)
   Genes: MetaCyc_GJE5_2330_MONOMER

401. MNXR39733_i
   beta-D-glucose + alpha-maltoheptaose ⇌ alpha-maltohexaose + beta-maltose  (intracellular)
   Genes: MetaCyc_GJE5_3664_MONOMER

402. MNXR37180_i, EC 2.3.1.79
   CoA + 1-O-acetylmaltose ⇌ acetyl-CoA(4-) + beta-maltose  (intracellular)
   Genes: MetaCyc_GJE5_530_MONOMER

403. MNXR62565_i, EC 3.2.1.-
   starch + H2O ⇌ D-glucopyranose + linear maltodextrin + beta-maltose  (intracellular)
   Genes: MetaCyc_GJE5_3835_MONOMER

404. MNXR61690_i, EC 3.2.1.141
   alpha,alpha-trehalose + linear maltodextrin ⇌ a maltooligosyl-trehalose  (intracellular)
   Genes: MetaCyc_GJE5_3835_MONOMER

405. MNXR61837_i, EC 5.4.99.15
   linear maltodextrin ⇌ a maltooligosyl-trehalose  (intracellular)

406. 1,4-alpha-D-Glucan:orthophosphate alpha-D-glucosyltransferase (MNXR59286_i), EC 2.4.1.1
   linear maltodextrin + phosphate ⇌ linear maltodextrin + alpha-D-glucose 1-phosphate(2-)  (intracellular)
   Genes: MetaCyc_GJE5_3665_MONOMER
   KEGG R01821, R06050

407. MNXR63227_i, EC 3.2.1.68
   H2O + glycogen ⇌ linear maltodextrin  (intracellular)
   Genes: MetaCyc_GJE5_3681_MONOMER

408. MNXR62566_i, EC 2.4.1.25
   linear maltodextrin + alpha-D-glucose ⇌ linear maltodextrin + beta-maltose  (intracellular)
   Genes: MetaCyc_GJE5_3664_MONOMER

409. MNXR39730_i, EC 2.4.1.25
   beta-D-glucose + alpha-maltotetraose ⇌ alpha-maltotriose + beta-maltose  (intracellular)
   Genes: MetaCyc_GJE5_3664_MONOMER

410. MNXR39720_i, EC 3.2.1.20
   H2O + alpha-maltotriose ⇌ beta-maltose + alpha-D-glucose  (intracellular)
   Genes: MetaCyc_GJE5_471_MONOMER

411. MNXR61672_i, EC 3.2.1.1
   starch + H2O ⇌ glucose + beta-maltose  (intracellular)
   Genes: MetaCyc_GJE5_3835_MONOMER

412. MNXR61869_i, EC 3.2.1.1
   H2O + alpha-D-glucose ⇌ alpha-maltopentaose + alpha-D-glucose  (intracellular)
   Genes: MetaCyc_GJE5_2098_MONOMER or MetaCyc_GJE5_3835_MONOMER

413. MNXR62020_i, EC 3.2.1.20
   H2O + alpha-D-glucose ⇌ alpha-D-glucose + alpha-D-glucose  (intracellular)
   Genes: MetaCyc_GJE5_471_MONOMER or MetaCyc_GJE5_3923_MONOMER or MetaCyc_GJE5_4172_MONOMER

414. MNXR61972_i, EC 2.4.1.21
   ADP + alpha-D-glucose ⇌ ADP-D-glucose + alpha-D-glucose  (intracellular)
   Genes: MetaCyc_GJE5_3679_MONOMER

415. MNXR63885_i, EC 2.4.1.1
   phosphate + alpha-D-glucose ⇌ alpha-D-glucose 1-phosphate(2-) + alpha-D-glucose  (intracellular)
   Genes: MetaCyc_GJE5_3665_MONOMER or MetaCyc_GJE5_3678_MONOMER

416. MNXR63373_i, EC 2.4.1.18
   alpha-D-glucose ⇌ starch  (intracellular)
   Genes: MetaCyc_GJE5_3682_MONOMER

417. MNXR22478_i, EC 3.2.1.1
   starch + H2O ⇌ a large-branched glucan  (intracellular)
   Genes: MetaCyc_GJE5_3835_MONOMER

418. MNXR61734_i, EC 3.2.1.1, 3.2.1.98
   H2O + alpha-D-glucose ⇌ alpha-maltohexaose + alpha-D-glucose  (intracellular)
   Genes: MetaCyc_GJE5_3835_MONOMER

419. MNXR22483_i, EC 2.4.1.25
   a long-linear glucan + alpha-D-glucose ⇌ a short glucan  (intracellular)
   Genes: MetaCyc_GJE5_3664_MONOMER

420. MNXR22480_i, EC 3.2.1.1
   H2O + a long-linear glucan ⇌ a short glucan  (intracellular)
   Genes: MetaCyc_GJE5_3835_MONOMER

421. MNXR61970_i, EC 2.4.1.18
   alpha-D-glucose ⇌ glycogen  (intracellular)
   Genes: MetaCyc_GJE5_3682_MONOMER

422. MNXR22897_i, EC 2.4.1.18
   glycogen ⇌ a glucosylated glycogenin  (intracellular)
   Genes: MetaCyc_GJE5_3682_MONOMER

423. MNXR63367_i, EC 2.4.1.11
   a glucosylated glycogenin + UDP ⇌ a glucosylated glycogenin + UDP-D-glucose(2-)  (intracellular)
   Genes: MetaCyc_GJE5_3679_MONOMER

424. MNXR63881_i, EC 2.4.1.58
   H(+) + UDP + galactosyl-(glucosyl)3-(heptosyl)3-Kdo2-lipid A-bisphosphate ⇌ UDP-D-glucose(2-) + galactosyl-(glucosyl)2-(heptosyl)3-Kdo2-lipid A-bisphosphate  (intracellular)
   Genes: MetaCyc_GJE5_3894_MONOMER

425. MNXR63880_i, EC 2.4.1.73
   H(+) + UDP + galactosyl-(glucosyl)2-(heptosyl)3-Kdo2-lipid A-bisphosphate ⇌ UDP-D-glucose(2-) + galactosyl-glucosyl-(heptosyl)3-Kdo2-lipid A-bisphosphate  (intracellular)
   Genes: MetaCyc_GJE5_3895_MONOMER

426. MNXR63879_i, EC 2.4.1.44
   H(+) + UDP + galactosyl-glucosyl-(heptosyl)3-Kdo2-lipid A-bisphosphate ⇌ UDP-alpha-D-galactose + glucosyl-(heptosyl)3-Kdo2-lipid A-bisphosphate  (intracellular)

427. MNXR37957_i, EC 2.7.1.-
   H(+) + ADP + glucosyl-(heptosyl)3-Kdo2-lipid A-bisphosphate ⇌ ATP + glucosyl-(heptosyl)3-Kdo2-lipid A-phosphate  (intracellular)
   Genes: MetaCyc_GJE5_3893_MONOMER

428. MNXR37956_i, EC 2.4.-.-
   H(+) + ADP + glucosyl-(heptosyl)3-Kdo2-lipid A-phosphate ⇌ ADP-L-glycero-beta-D-manno-heptose + glucosyl-(heptosyl)2-Kdo2-lipid A-phosphate  (intracellular)
   Genes: MetaCyc_GJE5_3898_MONOMER

429. MNXR37955_i, EC 2.7.1.-
   H(+) + ADP + glucosyl-(heptosyl)2-Kdo2-lipid A-phosphate ⇌ ATP + glucosyl-(heptosyl)2-Kdo2-lipid A  (intracellular)
   Genes: MetaCyc_GJE5_3896_MONOMER

430. MNXR63878_i, EC 2.4.1.-
   H(+) + UDP + glucosyl-(heptosyl)2-Kdo2-lipid A ⇌ UDP-D-glucose(2-) + (heptosyl)2-Kdo2-lipid A  (intracellular)
   Genes: MetaCyc_GJE5_3892_MONOMER

431. MNXR37951_i, EC 2.-.-.-
   H(+) + ADP + (heptosyl)2-Kdo2-lipid A ⇌ ADP-L-glycero-beta-D-manno-heptose + heptosyl-Kdo2-lipid A  (intracellular)
   Genes: MetaCyc_GJE5_3888_MONOMER or MetaCyc_GJE5_3889_MONOMER

432. MNXR37961_i, EC 2.4.-.-
   H(+) + ADP + lipid A-core ⇌ ADP-L-glycero-beta-D-manno-heptose + galactosyl-(glucosyl)3-(heptosyl)3-Kdo2-lipid A-bisphosphate  (intracellular)

433. MNXR37953_i, EC 2.4.-.-
   2 H(+) + ADP-L-glycero-beta-D-manno-heptose + Kdo2-lipid A(6-) ⇌ ADP + heptosyl-Kdo2-lipid A  (intracellular)
   Genes: MetaCyc_GJE5_3889_MONOMER

434. MNXR61899_i, EC 2.4.1.12
   cellulose + UDP ⇌ cellulose + UDP-D-glucose(2-)  (intracellular)
   Genes: MetaCyc_GJE5_3786_MONOMER

435. MNXR61898_i, EC 2.4.1.29
   GDP(2-) + a 1,4-β-D-glucan ⇌ cellulose + GDP-D-glucose  (intracellular)
   Genes: MetaCyc_GJE5_3786_MONOMER

436. MNXR49662_i, EC 3.2.1.4
   cellodextrin ⇌ cellulose + H2O  (intracellular)
   Genes: MetaCyc_GJE5_3784_MONOMER or MetaCyc_GJE5_4197_MONOMER

437. MNXR61586_i, EC 2.4.1.58
   UDP + D-glucosyllipopolysaccharide ⇌ a lipopolysaccharide + UDP-D-glucose(2-)  (intracellular)
   Genes: MetaCyc_GJE5_3892_MONOMER

438. MNXR61581_i, EC 2.4.1.44
   H(+) + UDP + a D-galactosyl-lipopolysaccharide ⇌ a lipopolysaccharide + UDP-alpha-D-galactose  (intracellular)
   Genes: MetaCyc_GJE5_3895_MONOMER

439. MNXR37145_i, EC 2.4.1.1
   alpha-maltotetraose + alpha-D-glucose 1-phosphate(2-) ⇌ glycogen + phosphate  (intracellular)
   Genes: MetaCyc_GJE5_3678_MONOMER

440. MNXR61973_i, EC 2.4.1.1
   limit dextrin + alpha-D-glucose 1-phosphate(2-) ⇌ glycogen + phosphate  (intracellular)
   Genes: MetaCyc_GJE5_3678_MONOMER

441. MNXR13851_i, EC 3.2.1.28
   beta-D-glucose + alpha-D-glucose ⇌ alpha,alpha-trehalose + H2O  (intracellular)
   Genes: MetaCyc_GJE5_1280_MONOMER or MetaCyc_GJE5_3772_MONOMER

442. MNXR37839_i, EC 2.4.1.1
   alpha-D-glucose 1-phosphate(2-) ⇌ a debranched limit dextrin + phosphate  (intracellular)
   Genes: MetaCyc_GJE5_3665_MONOMER

443. MNXR19762_i, EC 3.2.1.33
   beta-D-glucose + a debranched limit dextrin ⇌ a limit dextrin with short branches + H2O  (intracellular)

444. MNXR63669_i, EC 2.4.1.25
   limit dextrin ⇌ a limit dextrin with short branches  (intracellular)
   Genes: MetaCyc_GJE5_3664_MONOMER

445. MNXR63884_i, EC 3.2.1.33
   H2O + limit dextrin ⇌ alpha-maltotetraose + a debranched limit dextrin  (intracellular)
   Genes: MetaCyc_GJE5_3681_MONOMER

446. MNXR39737_i, EC 2.4.1.1
   alpha-maltotriose + alpha-D-glucose 1-phosphate(2-) ⇌ alpha-maltotetraose + phosphate  (intracellular)
   Genes: MetaCyc_GJE5_3665_MONOMER

447. MNXR37313_i
   beta-D-glucose 1-phosphate(2-) ⇌ alpha-D-glucose 1-phosphate(2-)  (intracellular)

448. D-Glucose-1-phosphate phosphohydrolase (MNXR33042_i), EC 3.1.3.10
   H2O + alpha-D-glucose 1-phosphate(2-) ⇌ D-glucopyranose + phosphate  (intracellular)
   KEGG R00304

449. MNXR20296_i, EC 2.3.1.57
   H(+) + CoA + Aliphatic-N-Acetyl-Diamines ⇌ an aliphatic α,ω-diamine + acetyl-CoA(4-)  (intracellular)
   Genes: MetaCyc_GJE5_1746_MONOMER

450. MNXR4886_i, EC 2.3.1.57
   H(+) + CoA + N(1)-acetylspermidine ⇌ spermidine(3+) + acetyl-CoA(4-)  (intracellular)

451. MNXR61995_i, EC 2.3.1.16
   CoA + 3-oxo-fatty acyl-CoA(4-) ⇌ acetyl-CoA(4-) + a 2,3,4-saturated fatty acyl CoA  (intracellular)
   Genes: MetaCyc_GJE5_1528_MONOMER or MetaCyc_GJE5_4135_MONOMER

452. MNXR61857_i, EC 1.3.8.-
   an oxidized electron-transfer flavoprotein + a 2,3,4-saturated fatty acyl CoA ⇌ a reduced electron-transfer flavoprotein + a trans-2-enoyl-CoA  (intracellular)
   Genes: MetaCyc_GJE5_241_MONOMER or MetaCyc_GJE5_1861_MONOMER

453. MNXR20180_i, EC 1.3.8.1
   crotonoyl-CoA(4-) + a reduced electron-transfer flavoprotein ⇌ an oxidized electron-transfer flavoprotein + butanoyl-CoA  (intracellular)

454. MNXR63858_i, EC 1.3.8.4
   an oxidized electron-transfer flavoprotein + isovaleryl-CoA ⇌ a reduced electron-transfer flavoprotein + 3-methylcrotonyl-CoA  (intracellular)
   Genes: MetaCyc_GJE5_4535_MONOMER

455. MNXR62459_i, EC 1.3.8.7
   an oxidized electron-transfer flavoprotein + a medium-chain 2,3,4-saturated fatty acyl CoA ⇌ a reduced electron-transfer flavoprotein + a medium-chain trans-2,3-dehydroacyl-CoA  (intracellular)
   Genes: MetaCyc_GJE5_241_MONOMER or MetaCyc_GJE5_1861_MONOMER

456. MNXR61623_i, EC 2.8.3.9
   acetoacetate + butanoyl-CoA ⇌ butyrate + acetoacetyl-CoA  (intracellular)
   Genes: MetaCyc_GJE5_2545_MONOMER

457. MNXR20332_i, EC 5.3.3.8
   a cis-3-enoyl-CoA ⇌ a trans-2-enoyl-CoA  (intracellular)
   Genes: MetaCyc_GJE5_4136_MONOMER

458. MNXR63213_i, EC 2.3.1.174
   CoA + 3-oxoadipyl-CoA(5-) ⇌ acetyl-CoA(4-) + succinyl-CoA  (intracellular)
   Genes: MetaCyc_GJE5_1528_MONOMER

459. MNXR61879_i, EC 2.3.1.109
   H(+) + CoA + N(2)-(3-carboxylatopropionyl)-L-arginine(1-) ⇌ L-argininium(1+) + succinyl-CoA  (intracellular)
   Genes: MetaCyc_GJE5_1913_MONOMER

460. MNXR61839_i, EC 3.2.1.86
   H2O + 6-phosphonato-beta-D-glucosyl-(1->4)-D-glucose(2-) ⇌ beta-D-glucose + beta-D-glucose 6-phosphate(2-)  (intracellular)
   Genes: MetaCyc_GJE5_1659_MONOMER or MetaCyc_GJE5_3148_MONOMER

461. MNXR21362_i, EC 1.1.98.2
   6-O-phosphono-D-glucono-1,5-lactone + a reduced cofactor F420 ⇌ beta-D-glucose 6-phosphate(2-) + an oxidized factor F420  (intracellular)
   Genes: MetaCyc_GJE5_2023_MONOMER

462. MNXR19759_i, EC 3.2.1.26
   beta-D-fructofuranose + beta-D-glucose 6-phosphate(2-) ⇌ sucrose 6(F)-phosphate(2-) + H2O  (intracellular)
   Genes: MetaCyc_GJE5_2592_MONOMER

463. MNXR8754_i, EC 5.1.3.3, 5.1.3.-
   beta-D-galactose ⇌ alpha-D-galactose  (intracellular)
   Genes: MetaCyc_GJE5_810_MONOMER or MetaCyc_GJE5_4173_MONOMER

464. MNXR20373_i, EC 2.7.1.6
   H(+) + alpha-D-galactose 1-phosphate(2-) + ADP ⇌ ATP + alpha-D-galactose  (intracellular)
   Genes: MetaCyc_GJE5_811_MONOMER or MetaCyc_GJE5_2199_MONOMER

465. MNXR57387_i, EC 2.1.1.172
   H(+) + N2-methylguanine1207 in 16S rRNA + S-adenosyl-L-homocysteine ⇌ guanine1207 in 16S rRNA + S-adenosyl-L-methionine  (intracellular)
   Genes: MetaCyc_GJE5_4717_MONOMER

466. S-adenosyl-L-methionine:(E)-prop-1-ene-1,2,3-tricarboxylate 2'-O-methyltransferase (MNXR441_i), EC 2.1.1.144
   trans-aconitate(3-) + S-adenosyl-L-methionine ⇌ S-adenosyl-L-homocysteine + (2E)-3-(methoxycarbonyl)pent-2-enedioate(2-)  (intracellular)
   Genes: MetaCyc_GJE5_1645_MONOMER
   KEGG R05763

467. MNXR63548_i, EC 1.14.14.9
   H(+) + H2O + (3,4-dihydroxyphenyl)acetate + FAD ⇌ H(+) + FADH2 + dioxygen + 4-hydroxyphenylacetate  (intracellular)
   Genes: MetaCyc_GJE5_4689_MONOMER or MetaCyc_GJE5_4690_MONOMER

468. MNXR61452_i, EC 1.13.11.16
   H(+) + (2Z,4E)-2-hydroxy-6-oxonona-2,4-diene-1,9-dioate ⇌ dioxygen + 3-(2,3-dihydroxyphenyl)propanoate  (intracellular)
   Genes: MetaCyc_GJE5_425_MONOMER

469. MNXR62428_i, EC 1.10.3.-
   2 H(+) + dioxygen + 2 3-[(8Z,11E,13Z)-pentadeca-8,11,13-trien-1-yl] )catechol ⇌ 8'-(3,4-dihydroxy-5-alkenyl)phenyl-3-[9'E,11'E-pentadecatrienyl]catechol + 2 H2O  (intracellular)
   Genes: MetaCyc_GJE5_120_MONOMER

470. MNXR21625_i, EC 1.10.3.-
   2 H(+) + dimeric urushiol peroxide ⇌ dioxygen + 2 3-[(8Z,11E,13Z)-pentadeca-8,11,13-trien-1-yl] )catechol  (intracellular)
   Genes: MetaCyc_GJE5_120_MONOMER

471. (S)-2-Hydroxy-acid:oxygen 2-oxidoreductase (MNXR14788_i), EC 1.1.3.15
   hydrogen peroxide + a 2-oxocarboxylate ⇌ a (2S)-2-hydroxycarboxylate + dioxygen  (intracellular)
   Genes: MetaCyc_GJE5_3240_MONOMER
   KEGG R01341

472. MNXR24167_i
   2 H(+) + menadione + 2 superoxide ⇌ menadiol + 2 dioxygen  (intracellular)
   Genes: MetaCyc_GJE5_3289_MONOMER

473. MNXR55516_i, EC 1.1.5.3, 1.1.99.5
   Ubiquinone-8 + sn-glycerol 3-phosphate(2-) ⇌ ubiquinol-8 + glycerone phosphate  (intracellular)
   Genes: MetaCyc_GJE5_2432_MONOMER

474. MNXR63856_i
   sn-glycerol 1-phosphate(2-) + a diacylglycerol prolipoprotein ⇌ a prolipoprotein + sn-glycerol 3-phosphate(2-)  (intracellular)
   Genes: MetaCyc_GJE5_3064_MONOMER

475. MNXR61799_i, EC 3.4.23.36
   a prolipoprotein + H2O ⇌ a cleaved lipoprotein signal peptide + lipoprotein  (intracellular)
   Genes: MetaCyc_GJE5_26_MONOMER or MetaCyc_GJE5_2793_MONOMER

476. MNXR62064_i, EC 2.7.8.20
   an MDO-6-(glycerophospho)-D-glucose + 1,2-diacyl-sn-glycerol ⇌ an MDO-O-glucose + sn-glycerol 3-phosphate(2-)  (intracellular)
   Genes: MetaCyc_GJE5_4704_MONOMER

477. MNXR37925_i
   an apo glycine-cleavage complex H protein + a lipoyl-[acp] ⇌ a [glycine-cleavage complex H protein] N6-lipoyl-L-lysine + holo-[acyl-carrier protein]  (intracellular)
   Genes: MetaCyc_GJE5_683_MONOMER

478. MNXR55552_i, EC 2.7.6.5
   H(+) + guanosine 3',5'-bis(diphosphate) + AMP ⇌ ATP + GDP(2-)  (intracellular)
   Genes: MetaCyc_GJE5_3916_MONOMER

479. MNXR63988_i, EC 1.17.4.-
   H2O + dGDP + an oxidized NrdH glutaredoxin-like protein ⇌ GDP(2-) + a reduced NrdH glutaredoxin-like protein  (intracellular)
   Genes: MetaCyc_GJE5_2868_MONOMER

480. MNXR63987_i, EC 1.17.4.-
   H2O + dADP + an oxidized NrdH glutaredoxin-like protein ⇌ ADP + a reduced NrdH glutaredoxin-like protein  (intracellular)
   Genes: MetaCyc_GJE5_2868_MONOMER

481. MNXR62119_i, EC 1.17.4.-
   CDP + an oxidized NrdH glutaredoxin-like protein ⇌ H2O + dCDP + a reduced NrdH glutaredoxin-like protein  (intracellular)
   Genes: MetaCyc_GJE5_2868_MONOMER

482. MNXR63986_i, EC 1.17.4.-
   UDP + a reduced NrdH glutaredoxin-like protein ⇌ H2O + dUDP + an oxidized NrdH glutaredoxin-like protein  (intracellular)
   Genes: MetaCyc_GJE5_2868_MONOMER

483. MNXR55553_i, EC 3.2.1.-
   H(+) + H2O + GDP-alpha-D-mannose ⇌ H(+) + D-mannopyranose + GDP(2-)  (intracellular)
   Genes: MetaCyc_GJE5_2205_MONOMER

484. MNXR37222_i, EC 2.5.1.61
   4 H(+) + H2O + 4 porphobilinogen(1-) ⇌ 4 H(+) + 4 NH4(+) + hydroxymethylbilane  (intracellular)
   Genes: MetaCyc_GJE5_4096_MONOMER

485. MNXR32575_i, EC 4.2.1.75
   H2O + uroporphyrinogen III(8-) ⇌ hydroxymethylbilane  (intracellular)
   Genes: MetaCyc_GJE5_4095_MONOMER

486. RXN0-5219
   NH4(+) + H(+) ⇌ NH4(+)  (intracellular)

487. MNXR24109_i, EC 3.5.4.-
   H2O + [tRNAArg2]-adenosine34 ⇌ NH4(+) + [tRNAArg2]-inosine34  (intracellular)
   Genes: MetaCyc_GJE5_2783_MONOMER

488. MNXR61783_i, EC 3.4.21.83, 3.4.24.16, 3.4.24.70
   oligopeptide ⇌ a peptide  (intracellular)
   Genes: MetaCyc_GJE5_3747_MONOMER or MetaCyc_GJE5_287_MONOMER or MetaCyc_GJE5_1932_MONOMER or MetaCyc_GJE5_2015_MONOMER or MetaCyc_GJE5_3057_MONOMER or MetaCyc_GJE5_3421_MONOMER

489. MNXR61742_i, EC 3.4.11.15, 3.4.11.20, 3.4.11.21, 3.4.11.3, 3.4.11.6, 3.4.18.1, 3.4.21.-, 3.4.21.1, 3.4.21.10, 3.4.21.100, 3.4.21.102, 3.4.21.103, 3.4.21.106, 3.4.21.107, 3.4.21.108, 3.4.21.109, 3.4.21.112, 3.4.21.117, 3.4.21.118, 3.4.21.12, 3.4.21.19, 3.4.21.2, 3.4.21.20, 3.4.21.25, 3.4.21.26, 3.4.21.3, 3.4.21.34, 3.4.21.35, 3.4.21.36, 3.4.21.37, 3.4.21.39, 3.4.21.4, 3.4.21.48, 3.4.21.49, 3.4.21.50, 3.4.21.53, 3.4.21.57, 3.4.21.59, 3.4.21.61, 3.4.21.62, 3.4.21.63, 3.4.21.64, 3.4.21.65, 3.4.21.66, 3.4.21.67, 3.4.21.70, 3.4.21.71, 3.4.21.76, 3.4.21.78, 3.4.21.79, 3.4.21.80, 3.4.21.81, 3.4.21.82, 3.4.21.90, 3.4.21.91, 3.4.21.92, 3.4.21.93, 3.4.21.94, 3.4.21.96, 3.4.21.97, 3.4.21.99, 3.4.22.1, 3.4.22.10, 3.4.22.15, 3.4.22.16, 3.4.22.2, 3.4.22.25, 3.4.22.27, 3.4.22.3, 3.4.22.30, 3.4.22.31, 3.4.22.32, 3.4.22.33, 3.4.22.34, 3.4.22.35, 3.4.22.37, 3.4.22.38, 3.4.22.39, 3.4.22.41, 3.4.22.42, 3.4.22.43, 3.4.22.44, 3.4.22.46, 3.4.22.47, 3.4.22.48, 3.4.22.50, 3.4.22.51, 3.4.22.52, 3.4.22.6, 3.4.22.67, 3.4.22.7, 3.4.22.8, 3.4.23.1, 3.4.23.12, 3.4.23.16, 3.4.23.18, 3.4.23.19, 3.4.23.2, 3.4.23.20, 3.4.23.21, 3.4.23.22, 3.4.23.23, 3.4.23.24, 3.4.23.25, 3.4.23.26, 3.4.23.28, 3.4.23.29, 3.4.23.3, 3.4.23.30, 3.4.23.31, 3.4.23.32, 3.4.23.34, 3.4.23.40, 3.4.23.41, 3.4.23.42, 3.4.23.44, 3.4.23.47, 3.4.23.49, 3.4.23.5, 3.4.24.1, 3.4.24.11, 3.4.24.12, 3.4.24.15, 3.4.24.17, 3.4.24.18, 3.4.24.20, 3.4.24.21, 3.4.24.22, 3.4.24.23, 3.4.24.24, 3.4.24.25, 3.4.24.26, 3.4.24.27, 3.4.24.28, 3.4.24.29, 3.4.24.30, 3.4.24.31, 3.4.24.33, 3.4.24.34, 3.4.24.35, 3.4.24.36, 3.4.24.37, 3.4.24.38, 3.4.24.39, 3.4.24.40, 3.4.24.41, 3.4.24.42, 3.4.24.43, 3.4.24.44, 3.4.24.45, 3.4.24.46, 3.4.24.47, 3.4.24.48, 3.4.24.49, 3.4.24.50, 3.4.24.51, 3.4.24.52, 3.4.24.53, 3.4.24.54, 3.4.24.6, 3.4.24.60, 3.4.24.61, 3.4.24.62, 3.4.24.63, 3.4.24.65, 3.4.24.66, 3.4.24.67, 3.4.24.69, 3.4.24.72, 3.4.24.73, 3.4.24.74, 3.4.24.78, 3.4.24.81, 3.4.24.83, 3.4.24.85, 3.4.25.1, 5.3.4.1
   protein polypeptide chain ⇌ a peptide  (intracellular)
   Genes: MetaCyc_GJE5_1997_MONOMER or MetaCyc_GJE5_2553_MONOMER or MetaCyc_GJE5_510_MONOMER or MetaCyc_GJE5_3251_MONOMER or MetaCyc_GJE5_2745_MONOMER or MetaCyc_GJE5_287_MONOMER or MetaCyc_GJE5_1932_MONOMER or MetaCyc_GJE5_3057_MONOMER or MetaCyc_GJE5_3421_MONOMER or MetaCyc_GJE5_1998_MONOMER

490. MNXR61786_i, EC 3.4.21.89
   H2O + a peptide with a leader sequence ⇌ a leader sequence + a peptide  (intracellular)
   Genes: MetaCyc_GJE5_2793_MONOMER

491. MNXR61741_i, EC 3.4.11.-, 3.4.11.13, 3.4.11.22, 3.4.11.23
   H2O + protein polypeptide chain ⇌ an L-amino acid + a peptide  (intracellular)
   Genes: MetaCyc_GJE5_214_MONOMER or MetaCyc_GJE5_2745_MONOMER

492. MNXR61739_i, EC 3.4.11.1, 3.4.11.14, 3.4.11.16, 3.4.11.9, 3.4.16.5, 3.4.17.1, 3.4.17.18, 3.4.17.19
   H2O + a peptide ⇌ an L-amino acid + a peptide  (intracellular)
   Genes: MetaCyc_GJE5_214_MONOMER or MetaCyc_GJE5_3155_MONOMER

493. MNXR61958_i, EC 2.3.2.2
   5-L-glutamyl amino acid + a peptide ⇌ a (5-L-glutamyl)-L-peptide + an L-amino acid  (intracellular)
   Genes: MetaCyc_GJE5_3696_MONOMER

494. MNXR36926_i, EC 3.4.13.9
   L-proline + an L-amino acid ⇌ a dipeptide with proline at carboxy terminal + H2O  (intracellular)
   Genes: MetaCyc_GJE5_350_MONOMER or MetaCyc_GJE5_4137_MONOMER

495. MNXR37938_i, EC 3.4.19.-
   aspartate(1-) + an L-amino acid ⇌ β-aspartyl dipeptide + H2O  (intracellular)
   Genes: MetaCyc_GJE5_4671_MONOMER

496. MNXR61746_i, EC 3.4.11.4
   H2O + tripeptide ⇌ an L-amino acid + dipeptide  (intracellular)
   Genes: MetaCyc_GJE5_1232_MONOMER

497. amino-acid racemase (MNXR14764_i), EC 5.1.1.10
   an L-amino acid ⇌ a D-amino acid  (intracellular)
   Genes: MetaCyc_GJE5_3626_MONOMER
   KEGG R01265

498. MNXR61756_i, EC 3.4.14.2, 3.4.14.4, 3.4.15.1, 3.4.15.4, 3.4.15.5
   H2O + oligopeptide ⇌ a peptide + dipeptide  (intracellular)
   Genes: MetaCyc_GJE5_1671_MONOMER

499. MNXR61806_i, EC 3.4.24.32, 3.5.1.28
   H2O + peptidoglycan ⇌ N-acetylmuramate + a peptide  (intracellular)
   Genes: MetaCyc_GJE5_2659_MONOMER or MetaCyc_GJE5_3053_MONOMER or MetaCyc_GJE5_4517_MONOMER

500. MNXR61807_i, EC 3.4.24.-, 3.4.24.55, 3.4.24.76, 3.4.24.77
   H2O + protein polypeptide chain ⇌ a peptide  (intracellular)
   Genes: MetaCyc_GJE5_287_MONOMER or MetaCyc_GJE5_1932_MONOMER or MetaCyc_GJE5_3057_MONOMER or MetaCyc_GJE5_3421_MONOMER

501. MNXR61801_i, EC 3.4.23.43
   a cleaved type IV prepillin + a peptide ⇌ a type IV prepillin  (intracellular)
   Genes: MetaCyc_GJE5_2793_MONOMER or MetaCyc_GJE5_3059_MONOMER or MetaCyc_GJE5_3061_MONOMER or MetaCyc_GJE5_3062_MONOMER

502. MNXR24150_i, EC 4.4.1.-
   H2O + 3-sulfino-L-alanine ⇌ L-alanine zwitterion + HSO(3)(-)  (intracellular)
   Genes: MetaCyc_GJE5_3015_MONOMER

503. MNXR23192_i
   H(+) + HSO(3)(-) ⇌ HSO(3)(-)  (intracellular)

504. MNXR22505_i, EC 4.3.2.1
   L-canavanine + fumarate(2-) ⇌ canavaninosuccinate  (intracellular)
   Genes: MetaCyc_GJE5_4306_MONOMER

505. Formyl-L-methionyl peptide amidohydrolase (MNXR7342_i), EC 3.5.1.88
   H2O + formyl-L-methionyl peptide ⇌ H(+) + formate + methionyl peptide  (intracellular)
   Genes: MetaCyc_GJE5_3545_MONOMER
   KEGG R05635

506. GTP 7,8-8,9-dihydrolase (MNXR2834_i), EC 3.5.4.16
   H2O + GTP ⇌ H(+) + formate + 7,8-dihydroneopterin 3'-triphosphate(4-)  (intracellular)
   Genes: MetaCyc_GJE5_2350_MONOMER
   KEGG R00424

507. MNXR20438_i, EC 5.-.-.-
   7,8-dihydroneopterin 3'-triphosphate(4-) ⇌ 7,8-dihydromonapterin triphosphate  (intracellular)
   Genes: MetaCyc_GJE5_3318_MONOMER

508. MNXR63939_i
   3 H2O + 7,8-dihydromonapterin triphosphate ⇌ 2 H(+) + 7,8-dihydromonapterin + 3 phosphate  (intracellular)

509. glycinamide ribonucleotide transformylase (MNXR2552_i), EC 2.1.2.-
   H(+) + N(2)-formyl-N(1)-(5-phospho-D-ribosyl)glycinamide(2-) + ADP + phosphate ⇌ ATP + formate + N(1)-(5-phospho-D-ribosyl)glycinamide(1-)  (intracellular)
   Genes: MetaCyc_GJE5_2020_MONOMER
   KEGG R06974

510. MNXR37985_i
   H2O + 4-deoxy-4-formamido-α-L-arabinopyranosyl ditrans,octacis-undecaprenyl phosphate ⇌ 4-amino-4-deoxy-alpha-L-arabinopyranosyl ditrans,octacis-undecaprenyl phosphate + formate  (intracellular)

511. MNXR63857_i, EC 2.4.2.43
   2 4-amino-4-deoxy-alpha-L-arabinopyranosyl ditrans,octacis-undecaprenyl phosphate + Kdo2-lipid A(6-) ⇌ (beta-L-Ara4N)2-(KDO)2-lipid A(2-) + 2 ditrans,octacis-undecaprenyl phosphate  (intracellular)
   Genes: MetaCyc_GJE5_2444_MONOMER

512. MNXR63867_i, EC 2.7.8.30
   UDP + 4-deoxy-4-formamido-α-L-arabinopyranosyl ditrans,octacis-undecaprenyl phosphate ⇌ UDP-4-deoxy-4-formamido-beta-L-arabinose + ditrans,octacis-undecaprenyl phosphate  (intracellular)
   Genes: MetaCyc_GJE5_2441_MONOMER

513. R09093 (MNXR18591_i)
   (6R)-5,10-methylenetetrahydrofolate + H2O ⇌ formaldehyde + (6S)-5,6,7,8-tetrahydrofolate  (intracellular)
   KEGG R09093

514. methanol:hydrogen-peroxide oxidoreductase (MNXR4427_i), EC 1.11.1.21, 1.11.1.6, 1.11.1.7
   2 H2O + formaldehyde ⇌ methanol + hydrogen peroxide  (intracellular)
   Genes: WFL_09320 or WFL_20970
   KEGG R00602

515. MNXR22497_i, EC 3.1.1.11
   methanol + a homogalacturonan ⇌ methylesterified 1,4-α-D-galacturonosyl + H2O  (intracellular)
   Genes: MetaCyc_GJE5_826_MONOMER

516. MNXR37225_i, EC 3.1.1.11
   H2O + a pectin ⇌ methanol + a pectate  (intracellular)
   Genes: MetaCyc_GJE5_826_MONOMER